Path2Models BMID000000142766: Taurine and hypotaurine metabolism
Organism: Pseudomonas fluorescens A506
5 reactions and 12 genes.
The model assigns no subsystems; reactions are grouped by the KEGG pathway of their KEGG reaction, so a group may be only a fragment of its pathway. Arrows are two-way because the pipeline did not curate directions.

1. L-glutamate:NAD+ oxidoreductase (deaminating) (MNXR32818_i), EC 1.4.1.2, 1.4.1.3, 1.4.1.4
   H2O + NAD(+) + L-glutamate ⇌ H(+) + NADH(2-) + NH4(+) + 2-oxoglutarate  (intracellular)
   Genes: PflA506_2523 or PflA506_4615 or PflA506_0406 or PflA506_0407 or PflA506_3318 or PflA506_4619

2. Taurine, 2-oxoglutarate:O2 oxidoreductase (sulfite-forming) (MNXR4987_i), EC 1.14.11.17
   CO(2) + ammonioacetaldehyde + succinate(2-) + HSO(3)(-) ⇌ 2-oxoglutarate + taurine + dioxygen  (intracellular)
   Genes: PflA506_0132 or PflA506_0212 or PflA506_0252

3. (5-L-glutamyl)-peptide:taurine 5-glutamyltransferase (MNXR59275_i), EC 2.3.2.2
   taurine + (5-L-Glutamyl)-peptide ⇌ a peptide + 5-Glutamyl-taurine  (intracellular)
   Genes: PflA506_0691

4. L-Alanine:NAD+ oxidoreductase (deaminating) (MNXR621_i), EC 1.4.1.1
   H2O + L-alanine zwitterion + NAD(+) ⇌ H(+) + NADH(2-) + NH4(+) + pyruvate  (intracellular)
   Genes: PflA506_1777

5. acetyl-CoA:phosphate acetyltransferase (MNXR4502_i), EC 2.3.1.8
   CoA + acetyl phosphate(2-) ⇌ acetyl-CoA(4-) + phosphate  (intracellular)
   Genes: PflA506_0751

Genes: PflA506_2523, PflA506_4615, PflA506_0406, PflA506_0407, PflA506_3318, PflA506_4619, PflA506_0132, PflA506_0212, PflA506_0252, PflA506_0751, PflA506_0691, PflA506_1777